A KEGG organism pathway
Organism: Pseudomonas sp. MPC6
Derived from the reference map by orthology, which does not show that the pathway is active here.
Only part of this genome's gene assignments is listed here.

## Reactions
  Carbamoyl phosphate => N-Carbamoyl-L-aspartate. Carbamoyl phosphate + L-Aspartate <=> Orthophosphate + N-Carbamoyl-L-aspartate (R01397, EC 2.1.3.2). Catalysed by aspartate carbamoyltransferase catalytic subunit: ELQ88_33045.

The pathway described above: Pyrimidine metabolism - Pseudomonas sp. MPC6
KEGG pathway psmp00240
Class: Metabolism > Nucleotide metabolism
